ecModel_batch (SysBioChalmers/EnzymeConstrained_humanModels): Alanine, aspartate and glutamate metabolism
Organism: Homo sapiens
45 reactions and 24 genes.

1. (No1)
   1-pyrroline-5-carboxylate [mitochondria] + 2 H2O [mitochondria] + NAD+ [mitochondria] + 2.3148e-05 prot_P30038 [extracellular] => glutamate [mitochondria] + H+ [mitochondria] + NADH [mitochondria]
   Genes: ALDH4A1

2. (reversible) (No1)
   glutamate [mitochondria] + H2O [mitochondria] + NAD+ [mitochondria] + 3.3467e-06 prot_P00367 [extracellular] => AKG [mitochondria] + 2 H+ [mitochondria] + NADH [mitochondria] + NH3 [mitochondria]
   Genes: GLUD1

3. (No1)
   AKG [mitochondria] + 2 H+ [mitochondria] + NADH [mitochondria] + NH3 [mitochondria] + 2.1368e-06 prot_P00367 [extracellular] => glutamate [mitochondria] + H2O [mitochondria] + NAD+ [mitochondria]
   Genes: GLUD1

4. (reversible) (No1)
   glutamate [mitochondria] + H2O [mitochondria] + NADP+ [mitochondria] + 6.9514e-07 prot_P00367 [extracellular] => AKG [mitochondria] + 2 H+ [mitochondria] + NADPH [mitochondria] + NH3 [mitochondria]
   Genes: GLUD1

5. (No1)
   AKG [mitochondria] + 2 H+ [mitochondria] + NADPH [mitochondria] + NH3 [mitochondria] + 7.1685e-07 prot_P00367 [extracellular] => glutamate [mitochondria] + H2O [mitochondria] + NADP+ [mitochondria]
   Genes: GLUD1

6. (reversible) (No1)
   glutamate [mitochondria] + OAA [mitochondria] + 6.3131e-07 prot_P00505 [extracellular] => AKG [mitochondria] + aspartate [mitochondria]
   Genes: GOT2

7. (No1)
   AKG [mitochondria] + aspartate [mitochondria] + 6.3131e-07 prot_P00505 [extracellular] => glutamate [mitochondria] + OAA [mitochondria]
   Genes: GOT2

8. (reversible) (No1)
   glutamate [mitochondria] + pyruvate [mitochondria] + 3.215e-05 prot_Q8TD30 [extracellular] => AKG [mitochondria] + alanine [mitochondria]
   Genes: GPT2

9. (No1)
   3-sulfinoalanine [mitochondria] + AKG [mitochondria] + H+ [mitochondria] + 6.3131e-07 prot_P00505 [extracellular] => 3-sulfinylpyruvic acid [mitochondria] + glutamate [mitochondria]
   Genes: GOT2

10. (No1)
   AKG [mitochondria] + alanine [mitochondria] + 2.4719e-06 prot_Q8TD30 [extracellular] => glutamate [mitochondria] + pyruvate [mitochondria]
   Genes: GPT2

11. (arm)
   glutamine + pyruvate => pmet_HMR_4197  (mitochondria)
   Genes: AADAT or KYAT3

12. (No1)
   pmet_HMR_4197 [mitochondria] + 9.5785e-06 prot_Q8N5Z0 [extracellular] => 2-oxoglutaramate [mitochondria] + alanine [mitochondria]
   Genes: AADAT

13. (No1)
   2-oxoglutaramate [mitochondria] + H2O [mitochondria] + 1.5873e-05 prot_Q9NQR4 [extracellular] => AKG [mitochondria] + H+ [mitochondria] + NH3 [mitochondria]
   Genes: NIT2

14. (No1)
   AKG [mitochondria] + tyrosine [mitochondria] + 6.3131e-07 prot_P00505 [extracellular] => 4-hydroxyphenylpyruvate [mitochondria] + glutamate [mitochondria]
   Genes: GOT2

15. (No2)
   pmet_HMR_4197 [mitochondria] + 9.5785e-06 prot_Q6YP21 [extracellular] => 2-oxoglutaramate [mitochondria] + alanine [mitochondria]
   Genes: KYAT3

16. (No1)
   asparagine [mitochondria] + H2O [mitochondria] + 8.7078e-05 prot_Q7L266 [extracellular] => aspartate [mitochondria] + H+ [mitochondria] + NH3 [mitochondria]
   Genes: ASRGL1

17. (No1)
   GSSG [mitochondria] + H+ [mitochondria] + NADPH [mitochondria] + 1.3228e-06 prot_P00390 [extracellular] => 2 GSH [mitochondria] + NADP+ [mitochondria]
   Genes: GSR

18. (No1)
   glutamine [mitochondria] + H2O [mitochondria] + 1.2626e-05 prot_O94925 [extracellular] => glutamate [mitochondria] + H+ [mitochondria] + NH3 [mitochondria]
   Genes: GLS

19. (No1)
   GSSG [cytosol] + H+ [cytosol] + NADPH [cytosol] + 1.3228e-06 prot_P00390 [extracellular] => 2 GSH [cytosol] + NADP+ [cytosol]
   Genes: GSR

20. (No1)
   H2O [mitochondria] + NADP+ [mitochondria] + succinate semialdehyde [mitochondria] + 1.1804e-07 prot_P00338 [extracellular] => 2 H+ [mitochondria] + NADPH [mitochondria] + succinate [mitochondria]
   Genes: LDHA

21. HMR_7642
   D-alanine => alanine  (cytosol)
   Genes: PLPBP

22. (reversible)
   alanine => D-alanine  (cytosol)
   Genes: PLPBP

23. (No1)
   AKG [cytosol] + alanine [cytosol] + 2.4719e-06 prot_P24298 [extracellular] => glutamate [cytosol] + pyruvate [cytosol]
   Genes: GPT

24. (No1)
   ATP [cytosol] + glutamate [cytosol] + NH3 [cytosol] + 5.2709e-06 prot_P15104 [extracellular] => ADP [cytosol] + glutamine [cytosol] + Pi [cytosol]
   Genes: GLUL

25. (No1)
   glutamine [cytosol] + H2O [cytosol] + 1.2626e-05 prot_Q9UI32 [extracellular] => glutamate [cytosol] + H+ [cytosol] + NH3 [cytosol]
   Genes: GLS2

26. (No1)
   glutamate [cytosol] + H+ [cytosol] + 3.6075e-05 prot_Q99259 [extracellular] => 4-aminobutyrate [cytosol] + CO2 [cytosol]
   Genes: GAD1

27. (reversible) (No1)
   glutamate [cytosol] + OAA [cytosol] + 8.6266e-07 prot_P17174 [extracellular] => AKG [cytosol] + aspartate [cytosol]
   Genes: GOT1

28. (No1)
   AKG [cytosol] + aspartate [cytosol] + 8.6266e-07 prot_P17174 [extracellular] => glutamate [cytosol] + OAA [cytosol]
   Genes: GOT1

29. (reversible) (No1)
   glutamate [cytosol] + pyruvate [cytosol] + 3.215e-05 prot_P24298 [extracellular] => AKG [cytosol] + alanine [cytosol]
   Genes: GPT

30. (No1)
   (S)-2-aminobutanoate [cytosol] + AKG [cytosol] + 2.4719e-06 prot_P24298 [extracellular] => 2-oxobutyrate [cytosol] + glutamate [cytosol]
   Genes: GPT

31. (reversible) (No1)
   2-oxobutyrate [cytosol] + glutamate [cytosol] + 2.4719e-06 prot_P24298 [extracellular] => (S)-2-aminobutanoate [cytosol] + AKG [cytosol]
   Genes: GPT

32. (No1)
   aspartate [cytosol] + ATP [cytosol] + citrulline [cytosol] + 2.145e-05 prot_P00966 [extracellular] => AMP [cytosol] + argininosuccinate [cytosol] + H+ [cytosol] + PPi [cytosol]
   Genes: ASS1

33. (reversible) (arm)
   argininosuccinate => pmet_HMR_3813_REV  (cytosol)
   Genes: ASL or CRCP

34. (reversible) (No1)
   8.4688e-05 prot_P04424 [extracellular] + pmet_HMR_3813_REV [cytosol] => arginine [cytosol] + fumarate [cytosol]
   Genes: ASL

35. (arm)
   arginine + fumarate => pmet_HMR_3813  (cytosol)
   Genes: ASL or CRCP

36. (No1)
   pmet_HMR_3813 [cytosol] + 8.0515e-06 prot_P04424 [extracellular] => argininosuccinate [cytosol]
   Genes: ASL

37. (No2)
   pmet_HMR_3813 [cytosol] + 8.0515e-06 prot_O75575 [extracellular] => argininosuccinate [cytosol]
   Genes: CRCP

38. (reversible) (No2)
   8.4688e-05 prot_O75575 [extracellular] + pmet_HMR_3813_REV [cytosol] => arginine [cytosol] + fumarate [cytosol]
   Genes: CRCP

39. (No1)
   aspartate [cytosol] + 1.3603e-06 prot_P07954 [extracellular] => fumarate [cytosol] + H+ [cytosol] + NH3 [cytosol]
   Genes: FH

40. (No1)
   aspartate [cytosol] + ATP [cytosol] + glutamine [cytosol] + H2O [cytosol] + 0.0001634 prot_P08243 [extracellular] => AMP [cytosol] + asparagine [cytosol] + glutamate [cytosol] + H+ [cytosol] + PPi [cytosol]
   Genes: ASNS

41. (No1)
   asparagine [cytosol] + H2O [cytosol] + 8.7078e-05 prot_Q7L266 [extracellular] => aspartate [cytosol] + H+ [cytosol] + NH3 [cytosol]
   Genes: ASRGL1

42. (reversible) (No1)
   acetate [cytosol] + asparagine [cytosol] + 9.1676e-05 prot_Q96HD9 [extracellular] => H2O [cytosol] + N-acetyl-L-asparagine [cytosol]
   Genes: ACY3

43. (No1)
   H2O [cytosol] + N-acetyl-L-asparagine [cytosol] + 9.1676e-05 prot_Q96HD9 [extracellular] => acetate [cytosol] + asparagine [cytosol]
   Genes: ACY3

44. (No1)
   glutamine [cytosol] + pyruvate [cytosol] + 9.5785e-06 prot_Q16773 [extracellular] => 2-oxoglutaramate [cytosol] + alanine [cytosol]
   Genes: KYAT1

45. (No1)
   2-oxoglutaramate [cytosol] + H2O [cytosol] + 1.5873e-05 prot_Q9NQR4 [extracellular] => AKG [cytosol] + H+ [cytosol] + NH3 [cytosol]
   Genes: NIT2

Genes: PLPBP, GLUD1, ASS1, ASL, CRCP, ALDH4A1, GOT2, GOT1, FH, ASRGL1, GSR, GLUL, GLS, GLS2, GPT, ASNS, GPT2, NIT2, KYAT1, AADAT, KYAT3, LDHA, GAD1, ACY3